One subsystem of AGORA2 Comamonas testosteroni ATCC 11996, a genome-scale metabolic model of Comamonas testosteroni ATCC 11996, version 2.01: 3 reactions and 12 genes.

- 2 H+ + 2 superoxide => Hydrogen peroxide + O2 in the cytosol. Superoxide Dismutase (EC 1.15.1.1), encoded by CTATCC11996_RS08720 or (CTATCC11996_RS10240 or CTATCC11996_RS06855) or (CTATCC11996_RS18780 or CTATCC11996_RS21650) or CTATCC11996_RS06855.
- Hydrogen peroxide + Reduced thioredoxin => 2 H2O + Oxidized thioredoxin in the cytosol. hydrogen peroxide reductase (thioredoxin) (EC 1.11.1.7), encoded by CTATCC11996_RS04300 or CTATCC11996_RS10885 or CTATCC11996_RS10305 or CTATCC11996_RS22435 or CTATCC11996_RS21035.
- 2 Hydrogen peroxide => 2 H2O + O2 in the cytosol. Hydrogen-Peroxide:Hydrogen-Peroxide Oxidoreductase Ec:1.11.1.6, encoded by CTATCC11996_RS19345 or CTATCC11996_RS09745.

Subsystem: ROS detoxification